Parabacteroides merdae ATCC 43184 (cgj-tang/MAMBO_MCMC_run): Pentose and glucuronate interconversions
Organism: Parabacteroides merdae ATCC 43184
4 reactions and 10 genes.
The model file names no subsystems; reactions are grouped by the subsystem or pathway that their identifiers have in BiGG, VMH, KEGG or MetaCyc, so a group may be only a fragment of its pathway.

- L-arabinitol + NADP+ ⇌ L-arabinose + H+ + NADPH in the cytosol. L-arabinitol:NADP oxidoreductase (EC 1.1.1.21), encoded by 0000000.0.peg.3533 [g21].
- L-Ribulose 5-phosphate ⇌ L-Xylulose 5-phosphate in the cytosol. L-ribulose-5-phosphate 3-epimerase (EC 5.1.3.22, 5.-.-.-), encoded by 411477.4.peg.2290 [g553].
- ATP + L-xylulose ⇌ ADP + H+ + L-Xylulose 1-phosphate in the cytosol. Rhamnulokinase (EC 2.7.1.5), encoded by 0000000.0.peg.2002 [g558] and 0000000.0.peg.2003 [g559].
- H2O + 2 NAD+ + UDPglucose ⇌ 3 H+ + 2 NADH + UDP-D-glucuronate in the cytosol. UDPglucoseNAD+ oxidoreductase (EC 1.1.1.22), encoded by 0000000.0.peg.1441 [g637] or 0000000.0.peg.2052 [g638] or 0000000.0.peg.2762 [g639] or 0000000.0.peg.577 [g640] or 0000000.0.peg.927 [g641] or 0000000.0.peg.936 [g642].